Cardiolipin Biosynthesis CL(i-12:0/15:0/a-15:0/22:0) (SMP0311594)

Organism: Mus musculus
Category: Metabolite Pathway / Metabolic

Description:
Cardiolipin (CL) is an important component of the inner mitochondrial membrane where it constitutes about 20% of the total lipid composition. It is essential for the optimal function of numerous enzymes that are involved in mitochondrial energy metabolism (Wikipedia). Cardiolipin biosynthesis occurs mainly in the mitochondria, but there also exists an alternative synthesis route for CDP-diacylglycerol that takes place in the endoplasmic reticulum. This second route may supplement this pathway. All membrane-localized enzymes are coloured dark green in the image. First, dihydroxyacetone phosphate (or glycerone phosphate) from glycolysis is used by the cytosolic enzyme glycerol-3-phosphate dehydrogenase [NAD(+)] to synthesize sn-glycerol 3-phosphate. Second, the mitochondrial outer membrane enzyme glycerol-3-phosphate acyltransferase esterifies an acyl-group to the sn-1 position of sn-glycerol 3-phosphate to form 1-acyl-sn-glycerol 3-phosphate (lysophosphatidic acid or LPA). Third, the enzyme 1-acyl-sn-glycerol-3-phosphate acyltransferase converts LPA into phosphatidic acid (PA or 1,2-diacyl-sn-glycerol 3-phosphate) by esterifying an acyl-group to the sn-2 position of the glycerol backbone. PA is then transferred to the inner mitochondrial membrane to continue cardiolipin synthesis. Fourth, magnesium-dependent phosphatidate cytidylyltransferase catalyzes the conversion of PA into CDP-diacylglycerol. Fifth, CDP-diacylglycerol--glycerol-3-phosphate 3-phosphatidyltransferase synthesizes phosphatidylglycerophosphate (PGP). Sixth, phosphatidylglycerophosphatase and protein-tyrosine phosphatase dephosphorylates PGP to form phosphatidylglycerol (PG). Last, cardiolipin synthase catalyzes the synthesis of cardiolipin by transferring a phosphatidyl group from a second CDP-diacylglycerol to PG. It requires a divalent metal cation cofactor.

References:
PMID 3027100, PMID 3755721, PMID 3015943, PMID 1721057, PMID 16682971, PMID 16141072